One subsystem of 698959.3 (emmamglass/Gardnerella_Pangenome), a genome-scale metabolic model of Gardnerella pickettii 00703C2mash: 15 reactions and 20 genes.
The model file names no subsystems; reactions are grouped by the subsystem or pathway that their identifiers have in BiGG, VMH, KEGG or MetaCyc, so a group may be only a fragment of its pathway.
Identifiers like chh:A0O34_14235 are KEGG genes, often of other species, which seem to stand in for this genome's matching genes.

1. beta-D-Glucose 1-phosphate 1,6-phosphomutase, EC 5.4.2.6
   beta-D-Glucose 1-phosphate ⇌ beta-D-Glucose 6-phosphate  (cytosol)
   Genes: chh:A0O34_14235 or aarg:Aargi30884_05980

2. maltose glucohydrolase, EC 3.2.1.20
   Maltose + H2O ⇌ 2 ALPHA-D-GLUCOSE  (cytosol)
   Genes: gwc:GWCH70_0704

3. R06088, EC 3.2.1.20, 3.2.1.26, 3.2.1.48
   H2O + Sucrose ⇌ FRUCTOSE + ALPHA-D-GLUCOSE  (cytosol)
   Genes: gwc:GWCH70_0704

4. Isomaltose 6-alpha-D-glucanohydrolase, EC 3.2.1.10
   Brachiose + H2O ⇌ beta-D-Glucose + ALPHA-D-GLUCOSE  (cytosol)
   Genes: gvh:HMPREF9231_0082

5. Cellobiose Glucohydrolase, EC 3.2.1.21
   CELB + H2O ⇌ 2 beta-D-Glucose  (cytosol)
   Genes: now:GBF35_11770

6. Hexokinase, EC 2.7.1.1, 2.7.1.4
   ATP + FRUCTOSE ⇌ ADP + H+ + 6-O-phosphonato-beta-D-fructofuranose  (cytosol)
   Genes: gvh:HMPREF9231_0350

7. D-xylose xylohydrolase, EC 3.2.1.37
   H2O → beta-D-Xylose  (cytosol)
   Genes: hol:HORIV_58920

8. Glycoside Hydrolase Family 77 Protein, Located In Cytosol, EC 2.4.1.25
   Maltose ⇌ D-Glucose + Amylose  (cytosol)
   Genes: gvg:HMPREF0421_20237 or gvg:HMPREF0421_21288 or bvo:Pan97_03960

9. D-Glucoside glucohydrolase, EC 3.2.1.21
   D-Glucoside + H2O ⇌ ROH + D-Glucose  (cytosol)
   Genes: now:GBF35_11770

10. 1,4-alpha-D-Glucan:orthophosphate alpha-D-glucosyltransferase, EC 2.4.1.1
   Amylose + Glucose-1-phosphate ⇌ Starch + Phosphate  (cytosol)
   Genes: cpf:CPF_1087 or gva:HMPREF0424_0610 or gvg:HMPREF0421_20237 or gvh:HMPREF9231_0024 or gvg:HMPREF0421_21288 or gvg:HMPREF0421_21227 or gvh:HMPREF9231_1311 or bvo:Pan97_03960

11. R09995
   H2O + Starch ⇌ TRHL  (cytosol)
   Genes: gvg:HMPREF0421_20568

12. Maltose alpha-D-glucosylmutase, EC 5.4.99.16
   Maltose ⇌ TRHL  (cytosol)
   Genes: gvg:HMPREF0421_20243

13. Cyclomaltodextrin dextrin-hydrolase (decyclizing), EC 3.2.1.54
   Cyclomaltodextrin + H2O ⇌ Maltodextrin  (cytosol)
   Genes: gvg:HMPREF0421_20921 or gvg:HMPREF0421_20224

14. 1,4-alpha-D-glucan glucohydrolase, EC 3.2.1.21, 3.2.1.3
   H2O → beta-D-Glucose  (cytosol)
   Genes: now:GBF35_11770

15. UDP-glucose:glycogen 4-alpha-D-glucosyltransferase, EC 2.4.1.11, 2.4.1.12, 2.4.1.168
   UDP → UDP-glucose  (cytosol)
   Genes: rrs:RoseRS_1065

Subsystem: Starch and sucrose metabolism